KBase model GCF_000005825.2: Fatty acid biosynthesis
Organism: Alkalihalophilus pseudofirmus OF4
35 reactions and 36 genes.
The model file names no subsystems; reactions are grouped by the subsystem or pathway that their identifiers have in BiGG, VMH, KEGG or MetaCyc, so a group may be only a fragment of its pathway.

1. Butyryl-[acyl-carrier protein]:malonyl-CoA C-acyltransferase(decarboxylating, oxoacyl- and enoyl-reducing and thioester-hydrolysing), EC 1.3.1.10
   NADPH + 2 H+ + But-2-enoyl-[acyl-carrier protein] => NADP + Butyryl-ACP  (cytosol)
   Genes: BPOF4_RS02990
   KEGG R04430

2. butyryl-[acyl-carrier protein]:malonyl-[acyl-carrier-protein] C-acyltransferase (decarboxylating), EC 2.3.1.179, 2.3.1.180, 2.3.1.41
   Butyryl-ACP + Malonyl-acyl-carrierprotein- => CO2 + 3-Oxohexanoyl-[acp] + ACP  (cytosol)
   Genes: BPOF4_RS15430 and BPOF4_RS13630 and BPOF4_RS13625
   KEGG R04952

3. (3R)-3-Hydroxyhexanoyl-[acyl-carrier-protein]:NADP+ oxidoreductase, EC 1.1.1.100, 2.3.1.85, 2.3.1.86
   NADP + D-3-Hydroxyhexanoyl-[acp] <=> NADPH + 3-Oxohexanoyl-[acp]  (cytosol)
   Genes: BPOF4_RS06685 and BPOF4_RS18585 and BPOF4_RS09950 and BPOF4_RS02965 and BPOF4_RS11395 and BPOF4_RS05535 and BPOF4_RS14970 and BPOF4_RS05650 and BPOF4_RS16285 and BPOF4_RS05655 and BPOF4_RS09570 and BPOF4_RS08335 and BPOF4_RS08115 and BPOF4_RS11880 and BPOF4_RS13915
   KEGG R04953

4. [Acyl-carrier-protein] acetyltransferase
   CoA + H+ + hexadecanoyl-acp <=> Palmitoyl-CoA + ACP  (cytosol)
   Genes: BPOF4_RS11885 and BPOF4_RS04135

5. Malonyl-CoA:[acyl-carrier-protein] S-malonyltransferase, EC 2.3.1.39, 2.3.1.85, 2.3.1.86
   H+ + Malonyl-CoA + ACP <=> CoA + Malonyl-acyl-carrierprotein-  (cytosol)
   Genes: BPOF4_RS11885 and BPOF4_RS04135
   KEGG R01626

6. hexanoyl-[acyl-carrier protein]:malonyl-[acyl-carrier-protein] C-acyltransferase (decarboxylating), EC 2.3.1.179, 2.3.1.180, 2.3.1.41
   H+ + Hexanoyl-ACP + Malonyl-acyl-carrierprotein- => CO2 + 3-oxooctanoyl-acp + ACP  (cytosol)
   Genes: BPOF4_RS13630 and BPOF4_RS15430 and BPOF4_RS13625
   KEGG R04957

7. (3R)-3-Hydroxyoctanoyl-[acyl-carrier-protein]:NADP+ oxidoreductase, EC 1.1.1.100, 2.3.1.85, 2.3.1.86
   NADP + (R)-3-Hydroxyoctanoyl-[acyl-carrier protein] <=> NADPH + H+ + 3-oxooctanoyl-acp  (cytosol)
   Genes: BPOF4_RS11880 and BPOF4_RS13915 and BPOF4_RS09950 and BPOF4_RS02965 and BPOF4_RS11395 and BPOF4_RS05535 and BPOF4_RS14970 and BPOF4_RS05650 and BPOF4_RS16285 and BPOF4_RS05655 and BPOF4_RS09570 and BPOF4_RS08335 and BPOF4_RS08115 and BPOF4_RS18585 and BPOF4_RS06685
   KEGG R04536

8. acetyl-CoA:[acyl-carrier-protein] S-acetyltransferase, EC 2.3.1.179, 2.3.1.180, 2.3.1.38
   Acetyl-CoA + ACP <=> CoA + Acetyl-ACP  (cytosol)
   Genes: BPOF4_RS15430 and BPOF4_RS13630 and BPOF4_RS13625
   KEGG R01624

9. Acyl-[acyl-carrier-protein]:malonyl-[acyl-carrier-protein] C-acyltransferase (decarboxylating), EC 2.3.1.179, 2.3.1.180, 2.3.1.41
   Malonyl-acyl-carrierprotein- + Acetyl-ACP => CO2 + Acetoacetyl-ACP + ACP  (cytosol)
   Genes: BPOF4_RS15430 and BPOF4_RS13630 and BPOF4_RS13625
   KEGG R04355

10. (3R)-3-Hydroxybutanoyl-[acyl-carrier protein]:NADP+ oxidoreductase, EC 1.1.1.100, 2.3.1.85, 2.3.1.86
   NADP + (R)-3-Hydroxybutanoyl-[acyl-carrier protein] <=> NADPH + Acetoacetyl-ACP  (cytosol)
   Genes: BPOF4_RS06685 and BPOF4_RS18585 and BPOF4_RS09950 and BPOF4_RS02965 and BPOF4_RS11395 and BPOF4_RS05535 and BPOF4_RS14970 and BPOF4_RS05650 and BPOF4_RS16285 and BPOF4_RS05655 and BPOF4_RS09570 and BPOF4_RS08335 and BPOF4_RS08115 and BPOF4_RS11880 and BPOF4_RS13915
   KEGG R04533

11. Decanoyl-[acyl-carrier protein]:malonyl-[acyl-carrier-protein] C-acyltransferase (decarboxylating), EC 2.3.1.179, 2.3.1.180, 2.3.1.41
   Decanoyl-ACP + Malonyl-acyl-carrierprotein- => CO2 + 3-oxododecanoyl-acp + ACP  (cytosol)
   Genes: BPOF4_RS13630 and BPOF4_RS15430 and BPOF4_RS13625
   KEGG R04963

12. (3R)-3-Hydroxydodecanoyl-[acyl-carrier-protein]:NADP+ oxidoreductase, EC 1.1.1.100, 2.3.1.85, 2.3.1.86
   NADP + D-3-Hydroxydodecanoyl-[acp] <=> NADPH + 3-oxododecanoyl-acp  (cytosol)
   Genes: BPOF4_RS11880 and BPOF4_RS13915 and BPOF4_RS09950 and BPOF4_RS02965 and BPOF4_RS11395 and BPOF4_RS05535 and BPOF4_RS14970 and BPOF4_RS05650 and BPOF4_RS16285 and BPOF4_RS05655 and BPOF4_RS09570 and BPOF4_RS08335 and BPOF4_RS08115 and BPOF4_RS18585 and BPOF4_RS06685
   KEGG R04964

13. dodecanoyl-[acyl-carrier-protein]:malonyl-[acyl-carrier-protein] C-acyltransferase (decarboxylating), EC 2.3.1.179, 2.3.1.180, 2.3.1.41
   Dodecanoyl-ACP + Malonyl-acyl-carrierprotein- => CO2 + 3-oxotetradecanoyl-acp + ACP  (cytosol)
   Genes: BPOF4_RS15430 and BPOF4_RS13630 and BPOF4_RS13625
   KEGG R04726

14. (3R)-3-Hydroxytetradecanoyl-[acyl-carrier-protein]:NADP+ oxidoreductase, EC 1.1.1.100, 2.3.1.85, 2.3.1.86
   NADP + HMA <=> NADPH + 3-oxotetradecanoyl-acp  (cytosol)
   Genes: BPOF4_RS06685 and BPOF4_RS09950 and BPOF4_RS18585 and BPOF4_RS02965 and BPOF4_RS11395 and BPOF4_RS05535 and BPOF4_RS14970 and BPOF4_RS05650 and BPOF4_RS16285 and BPOF4_RS05655 and BPOF4_RS09570 and BPOF4_RS08335 and BPOF4_RS08115 and BPOF4_RS11880 and BPOF4_RS13915
   KEGG R04566

15. Tetradecanoyl-[acyl-carrier protein]:malonyl-[acyl-carrier-protein] C-acyltransferase (decarboxylating), EC 2.3.1.179, 2.3.1.180, 2.3.1.41
   Myristoyl-ACP + Malonyl-acyl-carrierprotein- => CO2 + 3-oxohexadecanoyl-acp + ACP  (cytosol)
   Genes: BPOF4_RS15430 and BPOF4_RS13630 and BPOF4_RS13625
   KEGG R04968

16. (3R)-3-Hydroxypalmitoyl-[acyl-carrier-protein]:NADP+ oxidoreductase, EC 1.1.1.100, 2.3.1.85, 2.3.1.86
   NADP + R-3-hydroxypalmitoyl-acyl-carrierprotein- <=> NADPH + 3-oxohexadecanoyl-acp  (cytosol)
   Genes: BPOF4_RS06685 and BPOF4_RS09950 and BPOF4_RS02965 and BPOF4_RS18585 and BPOF4_RS11395 and BPOF4_RS05535 and BPOF4_RS14970 and BPOF4_RS05650 and BPOF4_RS16285 and BPOF4_RS05655 and BPOF4_RS09570 and BPOF4_RS08335 and BPOF4_RS08115 and BPOF4_RS11880 and BPOF4_RS13915
   KEGG R04543

17. Octanoyl-[acyl-carrier protein]:malonyl-[acyl-carrier-protein] C-acyltransferase (decarboxylating), EC 2.3.1.179, 2.3.1.180, 2.3.1.41
   Octanoyl-ACP + Malonyl-acyl-carrierprotein- => CO2 + 3-oxodecanoyl-acp + ACP  (cytosol)
   Genes: BPOF4_RS15430 and BPOF4_RS13630 and BPOF4_RS13625
   KEGG R04960

18. (3R)-3-Hydroxydecanoyl-[acyl-carrier-protein]:NADP+ oxidoreductase, EC 1.1.1.100, 2.3.1.85, 2.3.1.86
   NADP + (R)-3-Hydroxydecanoyl-[acyl-carrier protein] <=> NADPH + H+ + 3-oxodecanoyl-acp  (cytosol)
   Genes: BPOF4_RS13915 and BPOF4_RS18585 and BPOF4_RS02965 and BPOF4_RS09950 and BPOF4_RS11395 and BPOF4_RS05535 and BPOF4_RS14970 and BPOF4_RS05650 and BPOF4_RS16285 and BPOF4_RS05655 and BPOF4_RS09570 and BPOF4_RS08335 and BPOF4_RS08115 and BPOF4_RS11880 and BPOF4_RS06685
   KEGG R04534

19. biotin-carboxyl-carrier-protein:carbon-dioxide ligase (ADP-forming), EC 6.3.4.14
   ATP + H2CO3 + Holo-[carboxylase] <=> ADP + Phosphate + H+ + Carboxybiotin-carboxyl-carrier protein  (cytosol)
   Genes: BPOF4_RS13030 and BPOF4_RS13035 and BPOF4_RS13980 and BPOF4_RS07650
   KEGG R04385

20. Dodecanoyl-[acyl-carrier protein]:malonyl-CoA C-acyltransferase(decarboxylating, oxoacyl- and enoyl-reducing), EC 1.3.1.9, 2.3.1.86
   NADH + 2 H+ + (2E)-Dodecenoyl-[acp] => NAD + Dodecanoyl-ACP  (cytosol)
   Genes: BPOF4_RS13375
   KEGG R04724

21. Tetradecanoyl-[acyl-carrier protein]:malonyl-CoA C-acyltransferase(decarboxylating, oxoacyl- and enoyl-reducing and thioester-hydrolysing), EC 1.3.1.10, 2.3.1.85
   NADPH + 2 H+ + (2E)-Tetradecenoyl-[acp] => NADP + Myristoyl-ACP  (cytosol)
   Genes: BPOF4_RS02990
   KEGG R04967

22. Decanoyl-[acyl-carrier protein]:malonyl-CoA C-acyltransferase(decarboxylating, oxoacyl- and enoyl-reducing), EC 1.3.1.9, 2.3.1.86
   NADH + 2 H+ + (2E)-Decenoyl-[acp] => NAD + Decanoyl-ACP  (cytosol)
   Genes: BPOF4_RS13375
   KEGG R04961

23. Decanoyl-[acyl-carrier protein]:malonyl-CoA C-acyltransferase(decarboxylating, oxoacyl- and enoyl-reducing and thioester-hydrolysing), EC 1.3.1.10, 2.3.1.85
   NADPH + 2 H+ + (2E)-Decenoyl-[acp] => NADP + Decanoyl-ACP  (cytosol)
   Genes: BPOF4_RS02990
   KEGG R04962

24. Butyryl-[acyl-carrier protein]:malonyl-CoA C-acyltransferase(decarboxylating, oxoacyl- and enoyl-reducing), EC 1.3.1.9, 2.3.1.86
   NADH + 2 H+ + But-2-enoyl-[acyl-carrier protein] => NAD + Butyryl-ACP  (cytosol)
   Genes: BPOF4_RS13375
   KEGG R04429

25. rxn07579, EC 1.3.1.-, 1.3.1.9
   NADH + H+ + (2E)-Octadecenoyl-[acp] <=> NAD + Stearoyl-[acyl-carrier protein]  (cytosol)
   Genes: BPOF4_RS13375
   KEGG R07765

26. fatty-acid--CoA ligase (hexadecenoate), peroxisomal
   ATP + CoA + hexadecenoate => PPi + AMP + Hexadecenoyl-CoA  (cytosol)
   Genes: BPOF4_RS03685 and BPOF4_RS14675 and BPOF4_RS14680 and BPOF4_RS03480 and BPOF4_RS05640 and BPOF4_RS09760 and BPOF4_RS05540 and BPOF4_RS15420 and BPOF4_RS09550

27. Hexanoyl-[acyl-carrier protein]:oxoacyl- and enoyl-reducing and thioester-hydrolysing), EC 1.3.1.10, 1.3.1.39, 2.3.1.85
   NADPH + H+ + (2E)-Hexenoyl-[acp] => NADP + Hexanoyl-ACP  (cytosol)
   Genes: BPOF4_RS02990
   KEGG R04956

28. Octanoyl-[acyl-carrier protein]:malonyl-CoA C-acyltransferase(decarboxylating, oxoacyl- and enoyl-reducing), EC 1.3.1.9, 2.3.1.86
   NADH + H+ + (2E)-Octenoyl-[acp] => NAD + Octanoyl-ACP  (cytosol)
   Genes: BPOF4_RS13375
   KEGG R04958

29. Palmitate:CoA ligase (AMP-forming), EC 6.2.1.3
   ATP + CoA + Palmitate => PPi + AMP + H+ + Palmitoyl-CoA  (cytosol)
   Genes: (BPOF4_RS03685 and BPOF4_RS14675 and BPOF4_RS14680 and BPOF4_RS03480 and BPOF4_RS05640 and BPOF4_RS09760 and BPOF4_RS05540 and BPOF4_RS15420 and BPOF4_RS09550) or BPOF4_RS03510
   KEGG R01280

30. Hexadecanoyl-[acyl-carrier protein:malonyl-CoA C-acyltransferase(decarboxylating, oxoacyl- and enoyl-reducing and thioester-hydrolysing), EC 1.3.1.10, 2.3.1.85
   NADPH + H+ + (2E)-Hexadecenoyl-[acp] => NADP + hexadecanoyl-acp  (cytosol)
   Genes: BPOF4_RS02990
   KEGG R04970

31. Dodecanoyl-[acyl-carrier protein]: malonyl-CoA C-acyltransferase(decarboxylating, oxoacyl- and enoyl-reducing and thioester-hydrolysing), EC 1.3.1.10, 1.3.1.39, 2.3.1.85
   NADPH + 2 H+ + (2E)-Dodecenoyl-[acp] => NADP + Dodecanoyl-ACP  (cytosol)
   Genes: BPOF4_RS02990
   KEGG R04725

32. Hexadecanoyl-[acyl-carrier protein]:malonyl-CoA C-acyltransferase(decarboxylating, oxoacyl- and enoyl-reducing), EC 1.3.1.9, 2.3.1.86
   NADH + H+ + (2E)-Hexadecenoyl-[acp] => NAD + hexadecanoyl-acp  (cytosol)
   Genes: BPOF4_RS13375
   KEGG R04969

33. Tetradecanoyl-[acyl-carrier protein]:malonyl-CoA C-acyltransferase(decarboxylating, oxoacyl- and enoyl-reducing), EC 1.3.1.9, 2.3.1.86
   NADH + 2 H+ + (2E)-Tetradecenoyl-[acp] => NAD + Myristoyl-ACP  (cytosol)
   Genes: BPOF4_RS13375
   KEGG R04966

34. Octanoyl-[acyl-carrier protein]:malonyl-CoA C-acyltransferase(decarboxylating, oxoacyl- and enoyl-reducing and thioester-hydrolysing), EC 1.3.1.10, 1.3.1.39, 2.3.1.85
   NADPH + H+ + (2E)-Octenoyl-[acp] => NADP + Octanoyl-ACP  (cytosol)
   Genes: BPOF4_RS02990
   KEGG R04959

35. Hexanoyl-[acyl-carrier protein]:malonyl-CoA C-acyltransferase(decarboxylating, oxoacyl- and enoyl-reducing), EC 1.3.1.9, 2.3.1.86
   NADH + H+ + (2E)-Hexenoyl-[acp] => NAD + Hexanoyl-ACP  (cytosol)
   Genes: BPOF4_RS13375
   KEGG R04955